One subsystem of Path2Models BMID000000141310, a genome-scale metabolic model of Propionibacterium acnes (strain KPA171202 / DSM 16379): 3 reactions and 2 genes.
The model assigns no subsystems; reactions are grouped by the KEGG pathway of their KEGG reaction, so a group may be only a fragment of its pathway. Arrows are two-way because the pipeline did not curate directions.

- 3-methyl-2-oxobutanoate + L-glutamate ⇌ L-valine zwitterion + 2-oxoglutarate in the intracellular. L-Valine:2-oxoglutarate aminotransferase (EC 2.6.1.42, 2.6.1.6), encoded by PPA1368 or MetaCyc_GHO9_1391_MONOMER.
- 2-oxoglutarate + L-isoleucine zwitterion ⇌ (S)-3-methyl-2-oxovalerate + L-glutamate in the intracellular. L-Isoleucine:2-oxoglutarate aminotransferase (EC 2.6.1.42, 2.6.1.67), encoded by PPA1368 or MetaCyc_GHO9_1391_MONOMER.
- 4-methyl-2-oxopentanoate + L-glutamate ⇌ L-leucine zwitterion + 2-oxoglutarate in the intracellular. L-Leucine:2-oxoglutarate aminotransferase (EC 2.6.1.42, 2.6.1.6, 2.6.1.67), encoded by PPA1368 or MetaCyc_GHO9_1391_MONOMER.

Subsystem: Glucosinolate biosynthesis